# Phosphatidylcholine Biosynthesis PC(15:0/18:1(11Z)) (SMP0080491, PW081507)

Organism: Bos taurus
Category: Metabolite Pathway / Metabolic
Propagated by homology from SMP0014280

## Description
Phosphatidylcholines (PC) are a class of phospholipids that incorporate a phosphocholine headgroup into a diacylglycerol backbone. They are the most abundant phospholipid in eukaryotic cell membranes and has both structural and signalling roles. In eukaryotes, there exist two phosphatidylcholine biosynthesis pathways: the Kennedy pathway and the methylation pathway. The Kennedy pathway begins with the direct phosphorylation of free choline into phosphocholine followed by conversion into CDP-choline and subsequently phosphatidylcholine. It is the major synthesis route in animals. The methylation pathway involves the 3 successive methylations of phosphatidylethanolamine to form phosphatidylcholine. The first reaction of the Kennedy pathway involves the cytosol-localized enzyme choline/ethanolamine kinase catalyzing the conversion of choline into phosphocholine. Second, choline-phosphate cytidylyltransferase, localized to the endoplasmic reticulum membrane, catalyzes the conversion of phosphocholine to CDP-choline. Last, choline/ethanolaminephosphotransferase catalyzes phosphatidylcholine biosynthesis from CDP-choline. It requires either magnesium or manganese ions as cofactors. A parallel Kennedy pathway forms phosphatidylethanolamine from ethanolamine - the only difference being a different enzyme, ethanolamine-phosphate cytidylyltransferase, catalyzing the second step. Phosphatidylethanolamine is also synthesized from phosphatidylserine in the mitochondrial membrane by phosphatidylserine decarboxylase. Phosphatidylethanolamine funnels into the methylation pathway in which phosphatidylethanolamine N-methyltransferase (PEMT) then catalyzes three sequential N-methylation steps to convert phosphatidylethanolamine to phosphatidylcholine. PEMT uses S-adenosyl-L-methionine as a methyl donor.

## Steps
1. PS(15:0/18:1(11Z)) => PE(15:0/18:1(11Z)) + Carbon dioxide; catalysed by Phosphatidylserine decarboxylase proenzyme, mitochondrial (PISD)
2. Transport: PE(15:0/18:1(11Z)) [Mitochondrial Inner Membrane] => PE(15:0/18:1(11Z)) [Mitochondrial membrane]
3. Transport: PE(15:0/18:1(11Z)) [Endoplasmic Reticulum Membrane] => PE(15:0/18:1(11Z)) [Mitochondrial membrane]
4. PE(15:0/18:1(11Z)) + S-Adenosylmethionine => S-Adenosylhomocysteine + PE-NMe(15:0/18:1(11Z)); catalysed by Phosphatidylethanolamine N-methyltransferase (PEMT)
5. PE-NMe(15:0/18:1(11Z)) + S-Adenosylmethionine => S-Adenosylhomocysteine + PE-NMe2(15:0/18:1(11Z)); catalysed by Phosphatidylethanolamine N-methyltransferase (PEMT); EC 2.1.1.71
6. PE-NMe2(15:0/18:1(11Z)) + S-Adenosylmethionine => S-Adenosylhomocysteine + PC(15:0/18:1(11Z)); catalysed by Phosphatidylethanolamine N-methyltransferase (PEMT); EC 2.1.1.71
7. Transport: PC(15:0/18:1(11Z)) [Endoplasmic Reticulum Membrane] => PC(15:0/18:1(11Z)) [Mitochondrial membrane]
8. Ethanolamine + Adenosine triphosphate => Adenosine diphosphate + Hydrogen Ion + O-Phosphoethanolamine; catalysed by Choline kinase alpha (CHKA); EC 2.7.1.82
9. Cytidine triphosphate + O-Phosphoethanolamine => CDP-Ethanolamine + Pyrophosphate; catalysed by Ethanolamine-phosphate cytidylyltransferase (PCYT2); EC 2.7.7.14
10. DG(15:0/18:1(11Z)/0:0) + CDP-Ethanolamine => Cytidine monophosphate + PE(15:0/18:1(11Z)); catalysed by Ethanolaminephosphotransferase 1 (SELENOI)
11. Choline + Adenosine triphosphate => Adenosine diphosphate + Phosphorylcholine; catalysed by Choline kinase alpha (CHKA)
12. Cytidine triphosphate + Phosphorylcholine => CDP-Choline + Pyrophosphate; catalysed by Ethanolamine-phosphate cytidylyltransferase (PCYT2); EC 2.7.7.15
13. DG(15:0/18:1(11Z)/0:0) + CDP-Choline => Cytidine monophosphate + Hydrogen Ion + PC(15:0/18:1(11Z)); catalysed by Ethanolaminephosphotransferase 1 (SELENOI)

## Proteins
Phosphatidylethanolamine N-methyltransferase (PEMT, Q7YRH6); Phosphatidylserine decarboxylase proenzyme, mitochondrial (PISD, Q58DH2); Ethanolamine-phosphate cytidylyltransferase (PCYT2, Q5EA75); Choline kinase alpha (CHKA, F1MI39); Ethanolaminephosphotransferase 1 (SELENOI, Q17QM4)

## Metabolites
Adenosine diphosphate; Adenosine triphosphate; CDP-Choline; CDP-Ethanolamine; Carbon dioxide; Choline; Cytidine monophosphate; Cytidine triphosphate; DG(15:0/18:1(11Z)/0:0); Ethanolamine; Hydrogen Ion; O-Phosphoethanolamine; PC(15:0/18:1(11Z)); PE(15:0/18:1(11Z)); PE-NMe(15:0/18:1(11Z)); PE-NMe2(15:0/18:1(11Z)); PS(15:0/18:1(11Z)); Phosphorylcholine; Pyrophosphate; S-Adenosylhomocysteine; S-Adenosylmethionine

## References
PMID 16305752, PMID 19393038, PMID 6859873